De Novo Triacylglycerol Biosynthesis TG(8:0/8:0/16:0) (SMP0108490, PW109532)

Organism: Bos taurus
Category: Metabolite Pathway / Metabolic
Propagated by homology from SMP0026744

Steps
1. NADH + Dihydroxyacetone phosphate + Hydrogen Ion => NAD + Glycerol 3-phosphate; catalyst: Glycerol-3-phosphate dehydrogenase [NAD(+)], cytoplasmic (GPD1)
2. Octanoyl-CoA + Glycerol 3-phosphate => Coenzyme A + LPA(8:0/0:0); catalyst: Dihydroxyacetone phosphate acyltransferase (GNPAT)
3. Transport: LPA(8:0/0:0) [Mitochondrial Outer Membrane] => LPA(8:0/0:0) [Endoplasmic Reticulum Membrane]
4. LPA(8:0/0:0) + Octanoyl-CoA => Coenzyme A + PA(8:0/8:0); catalyst: 1-acyl-sn-glycerol-3-phosphate acyltransferase alpha (AGPAT1)
5. PA(8:0/8:0) + Water => DG(8:0/8:0/0:0) + Phosphate; catalyst: Lipin 1 (LPIN1)
6. Palmityl-CoA + DG(8:0/8:0/0:0) => Coenzyme A + TG(8:0/8:0/16:0); catalyst: Diacylglycerol O-acyltransferase 1 (DGAT1)

Linked pathways
Glycolysis via Dihydroxyacetone phosphate

Proteins
Glycerol-3-phosphate dehydrogenase [NAD(+)], cytoplasmic (GPD1, Q5EA88); Dihydroxyacetone phosphate acyltransferase (GNPAT, A4IF87); Lipin 1 (LPIN1, E1BPE8); Diacylglycerol O-acyltransferase 1 (DGAT1, Q8MK44); 1-acyl-sn-glycerol-3-phosphate acyltransferase alpha (AGPAT1, Q95JH2)

Metabolites
Coenzyme A; DG(8:0/8:0/0:0); Dihydroxyacetone phosphate; Glycerol 3-phosphate; Hydrogen Ion; LPA(8:0/0:0); NAD; NADH; Octanoyl-CoA; PA(8:0/8:0); Palmityl-CoA; Phosphate; TG(8:0/8:0/16:0); Water

Summary
A triglyceride (TG, triacylglycerol, TAG, or triacylglyceride) is an ester derived from glycerol and three fatty acids. Triglycerides are the main constituents of body fat in humans and other animals, as well as vegetable fat. They are also present in the blood to enable the bidirectional transference of adipose fat and blood glucose from the liver, and are a major component of human skin oils (Wikipedia). De novo biosynthesis of triglycerides is also known as the phosphatidic acid pathway, and it is mainly associated with the liver and adipose tissue. All membrane-localized enzymes are coloured dark green in the image. First, dihydroxyacetone phosphate (or glycerone phosphate) from glycolysis is used by the cytosolic enzyme glycerol-3-phosphate dehydrogenase [NAD(+)] to synthesize sn-glycerol 3-phosphate. Second, the mitochondrial outer membrane enzyme glycerol-3-phosphate acyltransferase esterifies an acyl-group to the sn-1 position of sn-glycerol 3-phosphate to form 1-acyl-sn-glycerol 3-phosphate (lysophosphatidic acid or LPA). The next three steps are localized to the endoplasmic reticulum membrane. The enzyme 1-acyl-sn-glycerol-3-phosphate acyltransferase converts LPA into phosphatidic acid (1,2-diacyl-sn-glycerol 3-phosphate) by esterifying an acyl-group to the sn-2 position of the glycerol backbone. Next, magnesium-dependent phosphatidate phosphatase catalyzes the conversion of phosphatidic acid into diacylglycerol. Last, the enzyme diacylglycerol O-acyltransferase synthesizes triacylglycerol from diacylglycerol and a fatty acyl-CoA.

References
PMID 8944226, PMID 16305752, PMID 11860120, PMID 19393038, PMID 11827942, PMID 12077321